One subsystem of AGORA2 Enterococcus faecalis B1249, a genome-scale metabolic model of Enterococcus faecalis B1249, version 2.01: 174 reactions and 182 genes (part 2 of 2).

81. Glycyl-L-phenylalanine transport via ABC system
   ATP [cytosol] + Glycylphenylalanine [extracellular space] + H2O [cytosol] -> ADP [cytosol] + Glycylphenylalanine [cytosol] + H+ [cytosol] + phosphate [cytosol]
   Genes: (SO3_RS10695 or SO3_RS04750) or (SO3_RS10685 or SO3_RS04740) or (SO3_RS10690 or SO3_RS04755) or (SO3_RS10215 or SO3_RS13695 or SO3_RS20640 or SO3_RS19015 or SO3_RS11490 or SO3_RS06110 or SO3_RS15005 or SO3_RS10670 or SO3_RS04735 or SO3_RS04420 or SO3_RS04615 or SO3_RS08255 or SO3_RS20635)

82. Glycyl-L-proline transport via ABC system
   ATP [cytosol] + Glycylproline [extracellular space] + H2O [cytosol] -> ADP [cytosol] + Glycylproline [cytosol] + H+ [cytosol] + phosphate [cytosol]
   Genes: (SO3_RS10695 or SO3_RS04750) or (SO3_RS04740 or SO3_RS10685) or (SO3_RS10690 or SO3_RS04755) or (SO3_RS15005 or SO3_RS04735 or SO3_RS10670 or SO3_RS06110 or SO3_RS11490 or SO3_RS10215 or SO3_RS13695 or SO3_RS20640 or SO3_RS19015 or SO3_RS20635 or SO3_RS04615 or SO3_RS08255 or SO3_RS04420)

83. Glycyl-L-tyrosine transport via ABC system
   ATP [cytosol] + Glycyl-L-tyrosine [extracellular space] + H2O [cytosol] -> ADP [cytosol] + Glycyl-L-tyrosine [cytosol] + H+ [cytosol] + phosphate [cytosol]
   Genes: (SO3_RS10695 or SO3_RS04750) or (SO3_RS10685 or SO3_RS04740) or (SO3_RS04755 or SO3_RS10690) or (SO3_RS20635 or SO3_RS04420 or SO3_RS04615 or SO3_RS08255 or SO3_RS15005 or SO3_RS04735 or SO3_RS10670 or SO3_RS10215 or SO3_RS13695 or SO3_RS20640 or SO3_RS19015 or SO3_RS06110 or SO3_RS11490)

84. Glycine Reversible Transport via Proton Symport
   Glycine [extracellular space] + H+ [extracellular space] <-> Glycine [cytosol] + H+ [cytosol]
   Genes: 1157380.3.1374_7.peg

85. guanine transport in via proton symport
   Guanine [extracellular space] + H+ [extracellular space] -> Guanine [cytosol] + H+ [cytosol]

86. H2O Transport via Diffusion
   H2O [extracellular space] <-> H2O [cytosol]

87. Heme transport via ABC system, EC 3.6.3.41
   ATP [cytosol] + H2O [cytosol] + Protoheme [extracellular space] -> ADP [cytosol] + H+ [cytosol] + Protoheme [cytosol] + phosphate [cytosol]

88. Mercury (Hg+2) ABC transporter
   ATP [cytosol] + H2O [cytosol] + Hg2+ [cytosol] -> ADP [cytosol] + H+ [cytosol] + Hg2+ [extracellular space] + phosphate [cytosol]
   Genes: SO3_RS13150 or SO3_RS09990 or SO3_RS10515 or SO3_RS18555

89. L-histidine reversible transport via proton symport
   H+ [extracellular space] + L-histidine [extracellular space] <-> H+ [cytosol] + L-histidine [cytosol]

90. Hydroxymethylpyrimidine transport via ABC
   4-Amino-5-hydroxymethyl-2-methylpyrimidine [extracellular space] + ATP [cytosol] + H2O [cytosol] -> 4-Amino-5-hydroxymethyl-2-methylpyrimidine [cytosol] + ADP [cytosol] + H+ [cytosol] + phosphate [cytosol]
   Genes: 1157380.3.2196.peg

91. Hypoxanthine Transport
   Hypoxanthine [extracellular space] <-> Hypoxanthine [cytosol]
   Genes: SO3_RS11330 or SO3_RS20330

92. L-isoleucine reversible transport via proton symport
   H+ [extracellular space] + L-isoleucine [extracellular space] <-> H+ [cytosol] + L-isoleucine [cytosol]
   Genes: SO3_RS06745

93. Lactulose transport via proton symport
   H+ [extracellular space] + Lactulose [extracellular space] <-> H+ [cytosol] + Lactulose [cytosol]

94. lactose transport via ABC system (import)
   ATP [cytosol] + H2O [cytosol] + Lactose [extracellular space] -> ADP [cytosol] + H+ [cytosol] + Lactose [cytosol] + phosphate [cytosol]

95. L-leucine reversible transport via proton symport
   H+ [extracellular space] + L-leucine [extracellular space] <-> H+ [cytosol] + L-leucine [cytosol]
   Genes: SO3_RS06745

96. L-lysine reversible transport via proton symport
   H+ [extracellular space] + L-lysine [extracellular space] <-> H+ [cytosol] + L-lysine [cytosol]
   Genes: 1157380.3.545_25.peg

97. L-Lactate Reversible Transport via Proton Symport
   H+ [extracellular space] + L-lactate [extracellular space] <-> H+ [cytosol] + L-lactate [cytosol]

98. maltohexaose transport via ABC system
   ATP [cytosol] + H2O [cytosol] + Maltohexaose [extracellular space] -> ADP [cytosol] + H+ [cytosol] + Maltohexaose [cytosol] + phosphate [cytosol]
   Genes: SO3_RS12880 or SO3_RS12875 or SO3_RS12885

99. Maltotriose transport via ABC system, EC 3.6.3
   ATP [cytosol] + H2O [cytosol] + maltotriose [extracellular space] -> ADP [cytosol] + H+ [cytosol] + maltotriose [cytosol] + phosphate [cytosol]
   Genes: SO3_RS12880 and unknown gene and SO3_RS12875 and SO3_RS12885

100. maltose transport via ABC system, EC 3.6.3.19
   ATP [cytosol] + H2O [cytosol] + Maltose [extracellular space] -> ADP [cytosol] + H+ [cytosol] + Maltose [cytosol] + phosphate [cytosol]
   Genes: (SO3_RS17075 and SO3_RS17070 and SO3_RS17065) or SO3_RS10825 or (SO3_RS12880 and SO3_RS12875 and SO3_RS12885)

101. maltose transport via PEP:Pyr PTS
   Maltose [extracellular space] + Phosphoenolpyruvate [cytosol] -> Maltose 6-phosphate [cytosol] + Pyruvate [cytosol]
   Genes: SO3_RS09765 and (SO3_RS05945 or SO3_RS10920) and (SO3_RS05945 or SO3_RS10920) and unknown gene

102. L-malate reversible transport via proton symport
   H+ [extracellular space] + L-malate [extracellular space] <-> H+ [cytosol] + L-malate [cytosol]

103. mannose transport via ABC transporter
   ATP [cytosol] + H2O [cytosol] + D-Mannose [extracellular space] -> ADP [cytosol] + H+ [cytosol] + D-Mannose [cytosol] + phosphate [cytosol]

104. D-mannose transport via PEP:Pyr PTS
   D-Mannose [extracellular space] + Phosphoenolpyruvate [cytosol] -> D-Mannose 6-phosphate [cytosol] + Pyruvate [cytosol]
   Genes: (SO3_RS05225 or SO3_RS05920 or SO3_RS15750 or SO3_RS04365) or ((SO3_RS15765 or SO3_RS04385 or SO3_RS05910) and unknown gene and SO3_RS09765 and (SO3_RS04375 or SO3_RS15760 or SO3_RS07870 or SO3_RS05910 or SO3_RS05905 or SO3_RS21035) and (SO3_RS05220 or SO3_RS05915 or SO3_RS04370 or SO3_RS15755))

105. L-methionyl-L-alanine transport via ABC system
   ATP [cytosol] + H2O [cytosol] + L-methionyl-L-alanine [extracellular space] -> ADP [cytosol] + H+ [cytosol] + L-methionyl-L-alanine [cytosol] + phosphate [cytosol]
   Genes: (SO3_RS04750 or SO3_RS10695) or (SO3_RS10685 or SO3_RS04740) or (SO3_RS10690 or SO3_RS04755) or (SO3_RS19015 or SO3_RS20640 or SO3_RS10215 or SO3_RS13695 or SO3_RS11490 or SO3_RS06110 or SO3_RS04735 or SO3_RS10670 or SO3_RS15005 or SO3_RS04420 or SO3_RS08255 or SO3_RS04615 or SO3_RS20635)

106. D-methionine transport via ABC system
   ATP [cytosol] + H2O [cytosol] + D-Methionine [extracellular space] -> ADP [cytosol] + H+ [cytosol] + D-Methionine [cytosol] + phosphate [cytosol]
   Genes: unknown gene and (SO3_RS16370 or SO3_RS05150 or SO3_RS18120) and (SO3_RS16375 or SO3_RS18125)

107. L-methionine S-oxide transport via ABC system
   ATP [cytosol] + H2O [cytosol] + L-Methionine Sulfoxide [extracellular space] -> ADP [cytosol] + H+ [cytosol] + L-Methionine Sulfoxide [cytosol] + phosphate [cytosol]
   Genes: unknown gene and (SO3_RS16375 or SO3_RS18125) and (SO3_RS05150 or SO3_RS18120 or SO3_RS16370)

108. L-methionine R-oxide transport via ABC system
   ATP [cytosol] + H2O [cytosol] + L-methionine-R-sulfoxide [extracellular space] -> ADP [cytosol] + H+ [cytosol] + L-methionine-R-sulfoxide [cytosol] + phosphate [cytosol]
   Genes: unknown gene and (SO3_RS16375 or SO3_RS18125) and (SO3_RS05150 or SO3_RS18120 or SO3_RS16370)

109. L-methionine transport via ABC system
   ATP [cytosol] + H2O [cytosol] + L-methionine [extracellular space] -> ADP [cytosol] + H+ [cytosol] + L-methionine [cytosol] + phosphate [cytosol]
   Genes: 1157380.3.231_23.peg or 1157380.3.2372_28.peg or 1157380.3.2374_26.peg

110. Menaquinone Secretion/ Uptake (Menaquinone 8)
   Menaquinone 8 [cytosol] <-> Menaquinone 8 [extracellular space]

111. mannitol transport via PEP:Pyr PTS
   D-Mannitol [extracellular space] + Phosphoenolpyruvate [cytosol] -> D-Mannitol 1-phosphate [cytosol] + Pyruvate [cytosol]
   Genes: (SO3_RS07635 or SO3_RS07650) and (SO3_RS07625 or SO3_RS07645) and SO3_RS09765 and (SO3_RS07625 or SO3_RS07645) and unknown gene

112. manganese transport via ABC system, EC 3.6.3.35
   ATP [cytosol] + H2O [cytosol] + Mn2+ [extracellular space] -> ADP [cytosol] + H+ [cytosol] + Mn2+ [cytosol] + phosphate [cytosol]
   Genes: (SO3_RS16340 or SO3_RS09110) and unknown gene and (SO3_RS09115 or SO3_RS16345) and (SO3_RS16350 or SO3_RS09120)

113. manganese transport in via proton symport
   H+ [extracellular space] + Mn2+ [extracellular space] -> H+ [cytosol] + Mn2+ [cytosol]
   Genes: SO3_RS11475 or SO3_RS15515

114. Menaquinone 7 secretion
   Menaquinone 7 [cytosol] -> Menaquinone 7 [extracellular space]

115. Transport of Thf, Extracellular
   5-Methyltetrahydrofolate [cytosol] -> 5-Methyltetrahydrofolate [extracellular space]

116. Nicotinic acid transport in via ABC transporter
   ATP [cytosol] + H2O [cytosol] + Nicotinate [extracellular space] -> ADP [cytosol] + H+ [cytosol] + Nicotinate [cytosol] + phosphate [cytosol]
   Genes: 1157380.3.1216.peg

117. Sodium Proton Antiporter (H:Na Is 1:1)
   H+ [extracellular space] + Sodium [cytosol] <-> H+ [cytosol] + Sodium [extracellular space]
   Genes: (SO3_RS07090 or SO3_RS13980) or (unknown gene and (SO3_RS13980 or SO3_RS07090))

118. Transport of Ammonium ion, EC 3.2.1.18
   Ammonium [extracellular space] <-> Ammonium [cytosol]

119. NMN permease
   NMN [extracellular space] -> NMN [cytosol]
   Genes: 1157380.3.1027_8.peg

120. O2 transport in via diffusion
   O2 [extracellular space] -> O2 [cytosol]

121. Lead (Pb+2) ABC transporter
   ATP [cytosol] + H2O [cytosol] + Lead [cytosol] -> ADP [cytosol] + H+ [cytosol] + Lead [extracellular space] + phosphate [cytosol]
   Genes: SO3_RS10515 or SO3_RS18555 or SO3_RS09990 or SO3_RS13150

122. phosphate transport via ABC system, EC 3.6.3.27
   ATP [cytosol] + H2O [cytosol] + phosphate [extracellular space] -> ADP [cytosol] + H+ [cytosol] + 2 phosphate [cytosol]
   Genes: (SO3_RS14840 or SO3_RS14835) and SO3_RS14850 and SO3_RS14845 and (SO3_RS14595 or SO3_RS14855)

123. Transport of Orthophosphate, EC 3.2.1.18
   H+ [extracellular space] + phosphate [extracellular space] <-> H+ [cytosol] + phosphate [cytosol]
   Genes: SO3_RS17865

124. Pantothenate transport via ECF transporter
   ATP [cytosol] + H2O [cytosol] + (R)-Pantothenate [extracellular space] -> ADP [cytosol] + H+ [cytosol] + phosphate [cytosol] + (R)-Pantothenate [cytosol]

125. Diphosphate export via proton symport
   H+ [cytosol] + Diphosphate [cytosol] -> H+ [extracellular space] + Diphosphate [extracellular space]
   Genes: SO3_RS17865

126. L-proline transport via ABC system
   ATP [cytosol] + H2O [cytosol] + L-proline [extracellular space] -> ADP [cytosol] + H+ [cytosol] + phosphate [cytosol] + L-proline [cytosol]
   Genes: SO3_RS09585 or SO3_RS09590

127. Putrescine-ABC transport, EC 3.6.3.31
   ATP [cytosol] + H2O [cytosol] + Putrescine [extracellular space] -> ADP [cytosol] + H+ [cytosol] + phosphate [cytosol] + Putrescine [cytosol]
   Genes: (SO3_RS18675 or SO3_RS12255) and (SO3_RS18665 or SO3_RS12270) and unknown gene and (SO3_RS12260 or SO3_RS18670) and unknown genes and (SO3_RS12265 or SO3_RS18680)

128. Pyridoxamine transport via ECF transporter
   ATP [cytosol] + H2O [cytosol] + Pyridoxamine [extracellular space] -> ADP [cytosol] + H+ [cytosol] + phosphate [cytosol] + Pyridoxamine [cytosol]

129. Pyridoxine transport via ECF transporter
   ATP [cytosol] + H2O [cytosol] + Pyridoxine [extracellular space] -> ADP [cytosol] + H+ [cytosol] + phosphate [cytosol] + Pyridoxine [cytosol]

130. Pyridoxal transport via ECF transporter
   ATP [cytosol] + H2O [cytosol] + Pyridoxal [extracellular space] -> ADP [cytosol] + H+ [cytosol] + phosphate [cytosol] + Pyridoxal [cytosol]

131. Ubiquinone-8 uptake via ABC transporter
   ATP [cytosol] + H2O [cytosol] + Ubiquinone-8 [extracellular space] -> ADP [cytosol] + H+ [cytosol] + phosphate [cytosol] + Ubiquinone-8 [cytosol]

132. beta-glucuronidase reaction product export R406
   R406 [cytosol] -> R406 [extracellular space]

133. R788 (Fostamatinib) transport in via proton symport
   H+ [extracellular space] + R788 (Fostamatinib) [extracellular space] -> H+ [cytosol] + R788 (Fostamatinib) [cytosol]

134. riboflavin transport in via proton symport
   H+ [extracellular space] + Riboflavin [extracellular space] -> H+ [cytosol] + Riboflavin [cytosol]
   Genes: SO3_RS13820

135. Postulated Transport Reaction
   Riboflavin [extracellular space] <-> Riboflavin [cytosol]
   Genes: 1157380.3.1632.peg

136. salicin transport via PEP:Pyr PTS
   Phosphoenolpyruvate [cytosol] + Salicin [extracellular space] -> Pyruvate [cytosol] + Salicin 6-phosphate [cytosol]
   Genes: (SO3_RS18435 or SO3_RS14135 or SO3_RS06970) and unknown gene and SO3_RS09765 and (SO3_RS18435 or SO3_RS14135 or SO3_RS06970) and (SO3_RS18435 or SO3_RS06970 or SO3_RS14135)

137. D sorbitol transport via PEPPyr PTS
   Phosphoenolpyruvate [cytosol] + D-glucitol [extracellular space] -> Pyruvate [cytosol] + D-Sorbitol 6-phosphate [cytosol]
   Genes: SO3_RS05675 and SO3_RS09765 and SO3_RS05680 and unknown gene and SO3_RS05670

138. L-serine reversible transport via proton symport
   H+ [extracellular space] + L-serine [extracellular space] <-> H+ [cytosol] + L-serine [cytosol]

139. sulfate transport in via proton symport
   H+ [extracellular space] + sulfate [extracellular space] <-> H+ [cytosol] + sulfate [cytosol]
   Genes: SO3_RS10740 or SO3_RS04240

140. spermidine transport via ABC system, EC 3.6.3.31
   ATP [cytosol] + H2O [cytosol] + Spermidine [extracellular space] -> ADP [cytosol] + H+ [cytosol] + phosphate [cytosol] + Spermidine [cytosol]
   Genes: (SO3_RS12260 or SO3_RS18670) and unknown gene and (SO3_RS18665 or SO3_RS12270) and (SO3_RS12255 or SO3_RS18675) and unknown genes and (SO3_RS18680 or SO3_RS12265)

141. succinate transport via proton symport
   H+ [extracellular space] + Succinate [extracellular space] <-> H+ [cytosol] + Succinate [cytosol]

142. sucrose transport via PEP:Pyr PTS, EC 2.7.1.69
   Phosphoenolpyruvate [cytosol] + Sucrose [extracellular space] -> Pyruvate [cytosol] + Sucrose 6-phosphate [cytosol]
   Genes: unknown gene and (SO3_RS17830 or SO3_RS14105 or SO3_RS08970) and SO3_RS09765 and (SO3_RS17830 or SO3_RS14105 or SO3_RS08970)

143. Tetrahydrofolate secretion
   5,6,7,8-Tetrahydrofolate [cytosol] -> 5,6,7,8-Tetrahydrofolate [extracellular space]

144. thiamine transport via ABC system
   ATP [cytosol] + H2O [cytosol] + Thiamin [extracellular space] -> ADP [cytosol] + H+ [cytosol] + phosphate [cytosol] + Thiamin [cytosol]
   Genes: 1157380.3.95.peg

145. Thiamine Transport in via Proton Antiport
   H+ [cytosol] + Thiamin [extracellular space] <-> H+ [extracellular space] + Thiamin [cytosol]
   Genes: SO3_RS05495

146. L-threonine reversible transport via proton symport
   H+ [extracellular space] + L-threonine [extracellular space] <-> H+ [cytosol] + L-threonine [cytosol]

147. Trimethylamine N-oxide transport via proton symport, reversible
   H+ [extracellular space] + Trimethylamine N-oxide [extracellular space] <-> H+ [cytosol] + Trimethylamine N-oxide [cytosol]

148. Trimethylamine transport via proton symport, reversible
   H+ [extracellular space] + trimethylamine [extracellular space] <-> H+ [cytosol] + trimethylamine [cytosol]

149. trehalose transport via PEP:Pyr PTS, EC 2.7.1.69
   Phosphoenolpyruvate [cytosol] + Trehalose [extracellular space] -> Pyruvate [cytosol] + alpha,alpha-Trehalose 6-phosphate [cytosol]
   Genes: SO3_RS09765 and SO3_RS17025 and SO3_RS17025 and unknown gene

150. L-tryptophan reversible transport via proton symport
   H+ [extracellular space] + L-tryptophan [extracellular space] <-> H+ [cytosol] + L-tryptophan [cytosol]

151. Tyramine transport in via proton symport reversible
   H+ [extracellular space] + Tyramine [extracellular space] <-> H+ [cytosol] + Tyramine [cytosol]

152. L-tyrosine reversible transport via proton symport
   H+ [extracellular space] + L-tyrosine [extracellular space] <-> H+ [cytosol] + L-tyrosine [cytosol]
   Genes: 1157380.3.926.peg

153. uracil transport in via proton symport
   H+ [extracellular space] + uracil [extracellular space] -> H+ [cytosol] + uracil [cytosol]
   Genes: SO3_RS05495 or SO3_RS14670

154. L-valine reversible transport via proton symport
   H+ [extracellular space] + L-valine [extracellular space] <-> H+ [cytosol] + L-valine [cytosol]
   Genes: SO3_RS06745

155. xanthine transport in via proton symport
   H+ [extracellular space] + Xanthine [extracellular space] -> H+ [cytosol] + Xanthine [cytosol]
   Genes: 1157380.3.2519.peg

156. zinc transport via ABC system, EC 3.6.3.5
   ATP [cytosol] + H2O [cytosol] + Zinc [extracellular space] -> ADP [cytosol] + H+ [cytosol] + phosphate [cytosol] + Zinc [cytosol]
   Genes: SO3_RS06090 and SO3_RS06080 and SO3_RS06085

157. Major Facilitator (Mfs) Tcdb:2.A.18.6.3
   L-glutamate [extracellular space] + Sodium [extracellular space] -> L-glutamate [cytosol] + Sodium [cytosol]
   Genes: SO3_RS07535

158. Major Facilitator(MFS) TCDB:2.A.1.14.6
   Chloride [extracellular space] <-> Chloride [cytosol]
   Genes: SO3_RS04255

159. 7-Aminoclonazepam transport, reversible, hypothetical reaction
   7-Aminoclonazepam [extracellular space] <-> 7-Aminoclonazepam [cytosol]

160. 7-Amino Nitrozepam transport, reversible, hypothetical reaction
   7-Amino Nitrozepam [extracellular space] <-> 7-Amino Nitrozepam [cytosol]

161. Chloramphenicol transport, reversible, hypothetical reaction
   Chloramphenicol [extracellular space] <-> Chloramphenicol [cytosol]

162. Clonazepam transport, reversible, hypothetical reaction
   Clonazepam [extracellular space] <-> Clonazepam [cytosol]

163. Nitrosochloramphenicol transport, reversible, hypothetical reaction
   Nitrosochloramphenicol [extracellular space] <-> Nitrosochloramphenicol [cytosol]

164. Nitrazepam transport, reversible, hypothetical reaction
   Nitrazepam, Benzalin, Neozepam [extracellular space] <-> Nitrazepam, Benzalin, Neozepam [cytosol]

165. Copper transport via ABC system, EC 3.6.3.4
   ATP [cytosol] + Cu2+ [extracellular space] + H2O [cytosol] -> ADP [cytosol] + Cu2+ [cytosol] + H+ [cytosol] + phosphate [cytosol]
   Genes: SO3_RS10515 or SO3_RS18555 or SO3_RS09990 or SO3_RS07100 or SO3_RS13150

166. Copper export via ATPase, EC 3.6.3, 3.6.3.4
   ATP [cytosol] + Cu2+ [cytosol] + H2O [cytosol] -> ADP [cytosol] + Cu2+ [extracellular space] + H+ [cytosol] + phosphate [cytosol]
   Genes: SO3_RS07100 or SO3_RS13150 or SO3_RS09990 or SO3_RS10515 or SO3_RS18555

167. H+/K+ Gastric/Non-Gastric P-ATPase And ABC ATPase, EC 3.6.3.10, 3.6.3.12
   ATP [cytosol] + H2O [cytosol] + potassium [extracellular space] -> ADP [cytosol] + H+ [extracellular space] + potassium [cytosol] + phosphate [cytosol]
   Genes: SO3_RS09065 or SO3_RS09060 or SO3_RS09070

168. potassium transport via uniport reversible (facilitated diffusion)
   potassium [extracellular space] <-> potassium [cytosol]

169. potassium proton antiporter irreversible
   H+ [extracellular space] + potassium [cytosol] -> H+ [cytosol] + potassium [extracellular space]
   Genes: SO3_RS07085 or SO3_RS19905

170. ammonium transport out via K+ antiport
   potassium [cytosol] + Ammonium [extracellular space] -> potassium [extracellular space] + Ammonium [cytosol]
   Genes: SO3_RS08960

171. magnesium transport via ABC system, EC 3.6.3.2
   ATP [cytosol] + H2O [cytosol] + magnesium [extracellular space] -> ADP [cytosol] + H+ [cytosol] + magnesium [cytosol] + phosphate [cytosol]

172. magnesium transport in/out via permease (no H+)
   magnesium [cytosol] <-> magnesium [extracellular space]
   Genes: SO3_RS11055

173. D-ribose transport out via ABC system
   ATP [cytosol] + H2O [cytosol] + D-ribose [cytosol] -> ADP [cytosol] + H+ [cytosol] + phosphate [cytosol] + D-ribose [extracellular space]
   Genes: unknown genes and SO3_RS04035 and unknown gene

174. D-ribose transport via ABC system, EC 3.6.3.17
   ATP [cytosol] + H2O [cytosol] + D-ribose [extracellular space] -> ADP [cytosol] + H+ [cytosol] + phosphate [cytosol] + D-ribose [cytosol]
   Genes: unknown genes and SO3_RS04035 and unknown gene) or SO3_RS04030

Subsystem: Transport, extracellular